One subsystem of AGORA2 Escherichia coli DEC4A, a genome-scale metabolic model of Escherichia coli DEC4A, version 2.01: 3 reactions and 6 genes.

1. 3-Sulfoalanine Carboxy-Lyase, EC 4.1.1.15, 4.1.1.29
   L-cysteate(1-) + H+ -> CO2 + Taurine  (cytosol)
   Genes: WP_001295380.1 or WP_000978640.1

2. L-arginine:taurine amidinotransferase
   L-arginine + Taurine <-> Ornithine + Taurocyamine  (cytosol)
   Genes: BD60_RS20665 or BD60_RS03280 or BD60_RS01270

3. Hypotaurine:NAD+ Oxidoreductase
   H2O + Hypotaurine + NAD+ <-> H+ + NADH + Taurine  (cytosol)
   Genes: WP_000160811.1

Subsystem: Taurine and hypotaurine metabolism